One subsystem of CH (cumbof/muODE), a genome-scale metabolic model of an organism or community that the file does not name: 17 reactions and 3 genes.

reaction | equation | compartment | EC | gene rule | PMID
ATP:2'-deoxy-5-hydroxymethylcytidine-5'-diphosphate phosphotransferase | ATP + 2'-Deoxy-5-hydroxymethylcytidine-5'-diphosphate ⇌ ADP + 2'-Deoxy-5-hydroxymethylcytidine-5'-triphosphate | cytosol | 2.7.4.6 | CP036523_1_30 | -
ATP:UDP phosphotransferase | ATP + UDP ⇌ ADP + UTP | cytosol | 2.7.4.6 | CP036523_1_30 | -
ATP:UMP phosphotransferase | H+ + ATP + UMP ⇌ ADP + UDP | cytosol | 2.7.4.22, 2.7.4.14 | CP036523_1_1205 or CP036523_1_1326 | -
ATP:GDP phosphotransferase | ATP + GDP ⇌ ADP + GTP | cytosol | 2.7.4.6 | CP036523_1_30 | -
ATP:nucleoside-diphosphate phosphotransferase | ATP + NDP ⇌ ADP + NTP | cytosol | 2.7.4.6 | CP036523_1_30 | -
ATP:CMP phosphotransferase | H+ + ATP + CMP → ADP + CDP | cytosol | 2.7.4.22, 2.7.4.14 | CP036523_1_1205 or CP036523_1_1326 | -
ATP:CDP phosphotransferase | ATP + CDP ⇌ ADP + CTP | cytosol | 2.7.4.6 | CP036523_1_30 | -
ATP:IDP phosphotransferase | ATP + IDP ⇌ ADP + ITP | cytosol | 2.7.4.6 | CP036523_1_30 | -
ATP:dADP phosphotransferase | ATP + dADP ⇌ ADP + dATP | cytosol | 2.7.4.6 | CP036523_1_30 | -
ATP:dCMP phosphotransferase | H+ + ATP + dCMP ⇌ ADP + dCDP | cytosol | 2.7.4.22, 2.7.4.14 | CP036523_1_1205 or CP036523_1_1326 | -
ATP:dCDP phosphotransferase | ATP + dCDP ⇌ ADP + dCTP | cytosol | 2.7.4.6 | CP036523_1_30 | -
ATP:(d)GMP phosphotransferase | H+ + ATP + dGMP ⇌ ADP + dGDP | cytosol | 2.7.4.8 | - | -
ATP:dGDP phosphotransferase | ATP + dGDP ⇌ ADP + dGTP | cytosol | 2.7.4.6 | CP036523_1_30 | -
ATP:dTDP phosphotransferase | ATP + dTDP ⇌ ADP + TTP | cytosol | 2.7.4.6 | CP036523_1_30 | -
ATP:dUDP phosphotransferase | ATP + dUDP ⇌ ADP + dUTP | cytosol | 2.7.4.6 | CP036523_1_30 | -
ATP:dIDP phosphotransferase | ATP + dIDP ⇌ ADP + dITP | cytosol | 2.7.4.6 | CP036523_1_30 | -
ATP:deoxynucleoside-phosphate phosphotransferase | ATP + Deoxynucleoside phosphate ⇌ ADP + Deoxynucleoside diphosphate | cytosol | 2.7.4.25, 2.7.4.14, 2.7.4.13 | CP036523_1_1205 | -

Subsystem: pyrimidine deoxyribonucleotide phosphorylation